214675.23.man (O2U/Lepto-Gluc-Metab): Phenylpropanoid biosynthesis
Organism: an organism or community that the file does not name
3 reactions and 4 genes.
The model file names no subsystems; reactions are grouped by the subsystem or pathway that their identifiers have in BiGG, VMH, KEGG or MetaCyc, so a group may be only a fragment of its pathway.
Identifiers like hyj:FHG12_12845 are KEGG genes, often of other species, which seem to stand in for this genome's matching genes.

reaction | equation | compartment | EC | gene rule | PMID
S-Adenosyl-L-Methionine:Caffeoyl-Coa 3-O-Methyltransferase | 5-Hydroxyferuloyl-CoA + S-Adenosyl-L-methionine <-> Sinapoyl-CoA + S-Adenosyl-homocysteine + H+ | cytosol | 2.1.1.104 | hyj:FHG12_12845 or npu:Npun_R3683 | -
phenylacrylic acid decarboxylase | 4-Coumarate + H+ -> 4-Vinylphenol + CO2 | cytosol | 4.1.1.- | lil:LA_2335 or din:Selin_2041 | -
rxn02415 | Caffeate + H+ -> 3,4-Dihydroxystyrene + CO2 | cytosol | 4.1.1.- | lil:LA_2335 or din:Selin_2041 | -

Genes: hyj:FHG12_12845, npu:Npun_R3683, lil:LA_2335, din:Selin_2041